Cell wall biosynthesis in Salmonella enterica subsp enterica serovar Agona str 48 E 08
Subsystem of AGORA2 Salmonella enterica subsp enterica serovar Agona str 48 E 08, a genome-scale metabolic model of Salmonella enterica subsp enterica serovar Agona str 48 E 08, version 2.01. It holds 38 reactions and 40 genes.

- CMP + 2 proton + Plasmenylethanolamine <-> 1-Alkenyl-2-acylglycerol + CDP-ethanolamine(1-) in the cytosol. R07384, encoded by WP_000964138.1 or SA48_RS12090.
- Ethanolamine -> Acetaldehyde + Ammonium in the cytosol. Ethanolamine ammonia-lyase (EC 4.3.1.7), encoded by (WP_000769990.1 or SA48_RS18590) or (WP_000372344.1 or SA48_RS18585) or (WP_000423763.1 or SA48_RS21460).
- Ethanolamine + hydrogenphosphate -> (2-Aminoethyl)phosphonate + Hydrogen peroxide in the cytosol. Ethanolamine phosphorylase (EC 4.99.1.-), encoded by SA48_RS23010 or SA48_RS23335.
- Acetyl-CoA + D-Glucosamine 1-phosphate -> N-Acetyl-D-glucosamine 1-phosphate + Coenzyme A + proton in the cytosol. glucosamine-1-phosphate N-acetyltransferase (EC 2.3.1.157), encoded by 1265675.3.4124_5_4.peg.
- ATP + Ammonium + Undecaprenyl-diphospho-N-acetylmuramoyl-(N-acetylglucosamine)-L-alanyl-D-glutamyl-L-lysyl-D-alanyl-D-alanine -> ADP + proton + hydrogenphosphate + Undecaprenyl-diphospho-N-acetylmuramoyl-(N-acetylglucosamine)-L-alanyl-D-glutaminyl-L-lysyl-D-alanyl-D-alanine in the cytosol. glutamine synthetase (uaaAgld) (EC 6.3.1.2), encoded by SA48_RS23400.
- Glycerol 3-phosphate + fa6coa,Iso-C16:0 CoA Isohexadecanoyl-CoA <-> 1-hexadecanoyl-sn-glycerol 3-phosphate + Coenzyme A in the cytosol. Hexadecanoyl(palmitoyl)-glycerol-3-phosphate O-acyltransferase, encoded by (SA48_RS23970 or WP_001272784.1) or (SA48_RS21660 and SA48_RS26005).
- D-Glucosamine 1-phosphate <-> D-Glucosamine 6-phosphate in the cytosol. phosphoglucosamine mutase (EC 5.4.2.10), encoded by 1265675.3.2478_3.peg.
- Glycerol 3-phosphate + Stearoyl-CoA (n-C18:0CoA) -> 1-octadecanoyl-sn-glycerol 3-phosphate + Coenzyme A in the cytosol. Stearoyl-glycerol-3-phosphate O-acyltransferase, encoded by (WP_001272784.1 or SA48_RS23970) or (SA48_RS26005 and SA48_RS21660).
- Glycerol 3-phosphate + Tetradecanoyl-CoA (n-C14:0CoA) <-> 1-tetradecanoyl-sn-glycerol 3-phosphate + Coenzyme A in the cytosol. Tetradecanoyl-CoA(myristoyl)-glycerol-3-phosphate O-acyltransferase, encoded by (SA48_RS23970 or WP_001272784.1) or (SA48_RS21660 and SA48_RS26005).
- dTDP-4-dehydro-6-deoxy-alpha-D-glucose(2-) + L-glutamate -> 2-Oxoglutarate + dTDP-4-amino-4,6-dideoxy-D-galactose in the cytosol. dTDP-4-amino-4,6-dideoxy-D-glucose transaminase (EC 2.6.1.59), encoded by SA48_RS25115.
- Acetyl-CoA + dTDP-4-amino-4,6-dideoxy-D-galactose -> Coenzyme A + dTDP-4-acetamido-4,6-dideoxy-D-galactose + proton in the cytosol. dTDP-4-amino-4,6-dideoxy-D-glucose acetyltransferase (EC 2.3.1.210), encoded by SA48_RS25120.
- dTDP-4-dehydro-6-deoxy-alpha-D-glucose(2-) -> dTDP-4-dehydro-6-deoxy-L-mannose(2-) in the cytosol. DTDP-4-Dehydrorhamnose 3, 5-Epimerase (EC 5.1.3.13), encoded by WP_001747576.1 or SA48_RS22665.
- Myristoyllipoteichoic acid (n=24), linked, unsubstituted + 24 UDP-N-acetyl-alpha-D-glucosamine(2-) <-> 24 proton + Myristoyllipoteichoic acid (n=24), linked, N-acetyl-D-glucosamine + 24 UDP in the cytosol. myristoyl-lipoteichoic acid synthesis (n=24), linked, N-acetylglucosamine substituted (EC 2.7.8.-), encoded by SA48_RS25150.
- Palmitoyllipoteichoic acid (n=24), linked, unsubstituted + 24 UDP-N-acetyl-alpha-D-glucosamine(2-) <-> 24 proton + Palmitoyllipoteichoic acid (n=24), linked, N-acetyl-D-glucosamine + 24 UDP in the cytosol. palmitoyl-lipoteichoic acid synthesis (n=24), linked, N-acetylglucosamine substituted (EC 2.7.8.-), encoded by SA48_RS25150.
- Stearoyllipoteichoic acid (n=24), linked, unsubstituted + 24 UDP-N-acetyl-alpha-D-glucosamine(2-) <-> 24 proton + Stearoyllipoteichoic acid (n=24), linked, N-acetyl-D-glucosamine + 24 UDP in the cytosol. stearoyl-lipoteichoic acid synthesis (n=24), linked, N-acetylglucosamine substituted (EC 2.7.8.-), encoded by SA48_RS25150.
- Anteisopentadecanoyllipoteichoic acid (n=24), linked, unsubstituted + 24 UDP-N-acetyl-alpha-D-glucosamine(2-) <-> Anteisopentadecanoyllipoteichoic acid (n=24), linked, N-acetyl-D-glucosamine + 24 proton + 24 UDP in the cytosol. anteisopentadecanoyl-lipoteichoic acid synthesis (n=24), linked, N-acetylglucosamine substituted (EC 2.7.8.-), encoded by SA48_RS25150.
- Anteisoheptadecanoyllipoteichoic acid (n=24), linked, unsubstituted + 24 UDP-N-acetyl-alpha-D-glucosamine(2-) <-> Anteisoheptadecanoyllipoteichoic acid (n=24), linked, N-acetyl-D-glucosamine + 24 proton + 24 UDP in the cytosol. anteisoheptadecanoyl-lipoteichoic acid synthesis (n=24), linked, N-acetylglucosamine substituted (EC 2.7.8.-), encoded by SA48_RS25150.
- Isotetradecanoyllipoteichoic acid (n=24), linked, unsubstituted + 24 UDP-N-acetyl-alpha-D-glucosamine(2-) <-> 24 proton + Isotetradecanoyllipoteichoic acid (n=24), linked, N-acetyl-D-glucosamine + 24 UDP in the cytosol. isotetradecanoyl-lipoteichoic acid synthesis (n=24), linked, N-acetylglucosamine substituted (EC 2.7.8.-), encoded by SA48_RS25150.
- Isopentadecanoyllipoteichoic acid (n=24), linked, unsubstituted + 24 UDP-N-acetyl-alpha-D-glucosamine(2-) <-> 24 proton + Isopentadecanoyllipoteichoic acid (n=24), linked, N-acetyl-D-glucosamine + 24 UDP in the cytosol. isopentadecanoyl-lipoteichoic acid synthesis (n=24), linked, N-acetylglucosamine substituted (EC 2.7.8.-), encoded by SA48_RS25150.
- Isohexadecanoyllipoteichoic acid (n=24), linked, unsubstituted + 24 UDP-N-acetyl-alpha-D-glucosamine(2-) <-> 24 proton + Isohexadecanoyllipoteichoic acid (n=24), linked, N-acetyl-D-glucosamine + 24 UDP in the cytosol. isohexadecanoyl-lipoteichoic acid synthesis (n=24), linked, N-acetylglucosamine substituted (EC 2.7.8.-), encoded by SA48_RS25150.
- Isoheptadecanoyllipoteichoic acid (n=24), linked, unsubstituted + 24 UDP-N-acetyl-alpha-D-glucosamine(2-) <-> 24 proton + Isoheptadecanoyllipoteichoic acid (n=24), linked, N-acetyl-D-glucosamine + 24 UDP in the cytosol. isoheptadecanoyl-lipoteichoic acid synthesis (n=24), linked, N-acetylglucosamine substituted (EC 2.7.8.-), encoded by SA48_RS25150.
- proton + Nicotinamide adenine dinucleotide phosphate - reduced + UDP-N-acetyl-3-O-(1-carboxyvinyl)-D-glucosamine -> Nicotinamide adenine dinucleotide phosphate + UDP-N-acetylmuramate in the cytosol. UDP-N-acetylenolpyruvoylglucosamine reductase (EC 1.1.1.158), encoded by WP_000149799.1 or SA48_RS24475.
- L-alanine + ATP + UDP-N-acetylmuramate -> ADP + proton + hydrogenphosphate + UDP-N-acetylmuramoyl-L-alanine in the cytosol. UDP-N-acetylmuramoyl-L-alanine synthetase (EC 6.3.2.8), encoded by SA48_RS12110 or (WP_000167226.1 or WP_000919206.1).
- ATP + D-Glutamate + UDP-N-acetylmuramoyl-L-alanine -> ADP + proton + hydrogenphosphate + UDP-N-acetylmuramoyl-L-alanyl-D-glutamate in the cytosol. UDP-N-acetylmuramoyl-L-alanyl-D-glutamate synthetase (EC 6.3.2.9), encoded by SA48_RS12095.
- ATP + L-lysine + UDP-N-acetylmuramoyl-L-alanyl-D-glutamate <-> ADP + proton + hydrogenphosphate + UDP-N-acetylmuramoyl-L-alanyl-alpha-D-glutamyl-L-lysine in the cytosol. UDP-N-acetylmuramoyl-L-alanyl-D-glutamate:L-lysine ligase, encoded by WP_006493293.1 or SA48_RS11080.
- meso-2,6-Diaminoheptanedioate + ATP + UDP-N-acetylmuramoyl-L-alanyl-D-glutamate -> ADP + proton + hydrogenphosphate + UDP-N-acetylmuramoyl-L-alanyl-D-gamma-glutamyl-meso-2,6-diaminopimelate in the cytosol. UDP-N-acetylmuramoyl-L-alanyl-D-glutamyl-meso-2,6-diaminopimelate synthetase (EC 6.3.2.13), encoded by SA48_RS12080.
- D-Alanyl-D-alanine + ATP + UDP-N-acetylmuramoyl-L-alanyl-D-gamma-glutamyl-meso-2,6-diaminopimelate -> ADP + proton + hydrogenphosphate + UDP-N-acetylmuramoyl-L-alanyl-D-glutamyl-meso-2,6-diaminopimeloyl-D-alanyl-D-alanine in the cytosol. UDP-N-acetylmuramoyl-L-alanyl-D-glutamyl-meso-2,6-diaminopimeloyl-D-alanyl-D-alanine synthetase (EC 6.3.2.15), no gene assigned.
- Undecaprenyl phosphate + UDP-N-acetylmuramoyl-L-alanyl-D-glutamyl-meso-2,6-diaminopimeloyl-D-alanyl-D-alanine -> Undecaprenyl-diphospho-N-acetylmuramoyl-L-alanyl-D-glutamyl-meso-2,6-diaminopimeloyl-D-alanyl-D-alanine + UMP in the cytosol. phospho-N-acetylmuramoyl-pentapeptide-transferase (meso-2,6-diaminopimelate) (EC 2.7.8.13), encoded by SA48_RS12090 or WP_000964138.1.
- UDP-N-acetyl-alpha-D-glucosamine(2-) + Undecaprenyl-diphospho-N-acetylmuramoyl-L-alanyl-D-glutamyl-meso-2,6-diaminopimeloyl-D-alanyl-D-alanine -> proton + Undecaprenyl-diphospho-N-acetylmuramoyl-(N-acetylglucosamine)-L-ala-D-glu-meso-2,6-diaminopimeloyl-D-ala-D-ala + UDP in the cytosol. UDP-N-acetylglucosamine-N-acetylmuramyl-(pentapeptide)pyrophosphoryl-undecaprenol N-acetylglucosamine transferase (EC 2.4.1.227), encoded by WP_000016613.1 or SA48_RS12105.
- ATP + Ammonium + Undecaprenyl-diphospho-N-acetylmuramoyl-(N-acetylglucosamine)-L-ala-D-glu-meso-2,6-diaminopimeloyl-D-ala-D-ala -> ADP + proton + hydrogenphosphate + Undecaprenyl-diphospho-N-acetylmuramoyl-(N-acetylglucosamine)-L-alanyl-D-glutaminyl-meso-2,6-diaminopimeloyl-D-alanyl-D-alanine in the cytosol. glutamine synthetase (uaagmda) (EC 6.3.1.2), encoded by SA48_RS23400.
- Peptidoglycan polymer (n-1 subunits) + proton + Undecaprenyl-diphospho-N-acetylmuramoyl-(N-acetylglucosamine)-L-ala-D-glu-meso-2,6-diaminopimeloyl-D-ala-D-ala -> Peptidoglycan polymer (n subunits) + Carbon dioxide + Undecaprenyl diphosphate in the cytosol. Peptidoglycan subunit synthesis, encoded by SA48_RS27680 or SA48_RS24390.
- Water + Undecaprenyl diphosphate -> proton + hydrogenphosphate + Undecaprenyl phosphate in the cytosol. undecaprenyl-diphosphatase (EC 3.6.1.27), encoded by WP_001281933.1 or SA48_RS25995 or WP_001747665.1.
- UDP-N-acetyl-alpha-D-glucosamine(2-) + Undecaprenyl phosphate -> UMP + Undecaprenyl diphospho N-acetyl-glucosamine in the cytosol. UDP-N-acetylglucosamine:undecaprenylphosphate N-acetylglucosamine -1-phosphate transferase (EC 2.7.8.33), encoded by SA48_RS25150.
- UDP-N-acetylmuramoyl-L-alanyl-gamma-D-glutamyl-L-lysyl-D-alanyl-D-alanine + Undecaprenyl phosphate -> Undecaprenyl-diphospho-N-acetylmuramoyl-L-alanyl-gamma-D-glutamyl-L-lysyl-D-alanyl-D-alanine + UMP in the cytosol. phospho-N-acetylmuramoyl-pentapeptide-transferase (gamma-glutamate) (EC 2.7.8.13), encoded by WP_000964138.1 or SA48_RS12090.
- Undecaprenyl-diphospho-N-acetylmuramoyl-L-alanyl-gamma-D-glutamyl-L-lysyl-D-alanyl-D-alanine + UDP-N-acetyl-alpha-D-glucosamine(2-) -> proton + Undecaprenyl-diphospho-N-acetylmuramoyl-(N-acetylglucosamine)-L-alanyl-gamma-D-glutamyl-L-lysyl-D-alanyl-D-alanine + UDP in the cytosol. UDP-N-acetylglucosamine-N-acetylmuramyl-(pentapeptide)pyrophosphoryl-undecaprenol N-acetylglucosamine transferase (EC 2.4.1.227), encoded by SA48_RS12105 or WP_000016613.1.
- ATP + Ammonium + Undecaprenyl-diphospho-N-acetylmuramoyl-(N-acetylglucosamine)-L-alanyl-gamma-D-glutamyl-L-lysyl-D-alanyl-D-alanine -> ADP + proton + hydrogenphosphate + Undecaprenyl-diphospho-N-acetylmuramoyl-(N-acetylglucosamine)-L-alanyl-D-isoglutaminyl-L-lysyl-D-alanyl-D-alanine in the cytosol. glutamine synthetase (uaaGgla) (EC 6.3.1.2), encoded by SA48_RS23400.
- Farnesyl diphosphate + 8 Isopentenyl diphosphate -> 8 Diphosphate + Undecaprenyl diphosphate in the cytosol. Undecaprenyl diphosphate synthase (EC 2.5.1.31), encoded by SA48_RS27210.
- 2-Octaprenyl-6-methoxy-1,4-benzoquinone + S-Adenosyl-L-methionine -> 2-Octaprenyl-3-methyl-6-methoxy-1,4-benzoquinone + S-Adenosyl-L-homocysteine + proton in the cytosol. URFGTT (EC 2.1.1.-), encoded by 1265675.3.4022_13.peg.